AGORA2 Escherichia coli MS 85 1: Xenobiotics metabolism
Organism: Escherichia coli MS 85 1
35 reactions and 41 genes.

- 2-Aryl-2-methylmalonate + proton <-> 2-Arylpropionate + Carbon dioxide in the cytosol. 2-Aryl-2-methylmalonate carboxy-lyase, encoded by HMPREF9350_RS19135 or WP_001283499.1.
- Aldophosphamide + proton + Nicotinamide adenine dinucleotide - reduced <-> Alcophosphamide + Nicotinamide adenine dinucleotide in the cytosol. alcophosphamide:NAD+ oxidoreductase, encoded by HMPREF9350_RS17980 or HMPREF9350_RS11495 or WP_000737352.1 or HMPREF9350_RS05235 or HMPREF9350_RS14210 or WP_000855625.1 or HMPREF9350_RS07890.
- Water + Nicotinamide adenine dinucleotide + o-Formylbenzoic acid <-> 2 proton + Nicotinamide adenine dinucleotide - reduced + Phthalate in the cytosol. 2-carboxybenzaldehyde dehydrogenase, encoded by WP_000799956.1 or HMPREF9350_RS16215 or WP_001289162.1.
- Cyclohexylamine + Water + O2 -> Cyclohexanone + Hydrogen peroxide + Ammonium in the cytosol. Cyclohexylamine:oxygen oxidoreductase (deaminating), encoded by HMPREF9350_RS18160 or WP_001094499.1.
- (1-Hydroxycyclohexan-1-yl)acetyl-CoA <-> Acetyl-CoA + Cyclohexanone + proton in the cytosol. (1-Hydroxycyclohexan-1-yl)acetyl-CoA cyclohexanone-lyase, encoded by WP_001013499.1 or HMPREF9350_RS17850.
- cis-3-Chloro-2-propene-1-ol + Nicotinamide adenine dinucleotide <-> cis-3-Chloroallyl aldehyde + proton + Nicotinamide adenine dinucleotide - reduced in the cytosol. cis-3-Chloro-2-propene-1-ol:NAD+ oxidoreductase, encoded by HMPREF9350_RS14210 or HMPREF9350_RS05235 or WP_000855625.1 or HMPREF9350_RS07890 or HMPREF9350_RS11495 or HMPREF9350_RS17980 or WP_000737352.1.
- Cephalosporin C + Water <-> Acetate + Deacetylcephalosporin C + proton in the cytosol. Cephalosporin-C acetylhdrolase, encoded by WP_001296987.1.
- 3,4-Dichloroaniline + Malonyl-CoA <-> N-(3,4-Dichlorophenyl)-malonamate + Coenzyme A in the cytosol. Malonyl-CoA:3,4-dichloroaniline N-malonyltransferase, encoded by HMPREF9350_RS05305 or WP_000187900.1.
- Dichloromethane + Water <-> 2 Hydrochloric Acid + formaldehyde in the cytosol. Dichloromethane chloride-lyase (chloride-hydrolysing), encoded by WP_000281680.1 or HMPREF9350_RS08435 or HMPREF9350_RS21410.
- formaldehyde + Mycothiol + Nicotinamide adenine dinucleotide <-> proton + Nicotinamide adenine dinucleotide - reduced + S-Formylmycothiol in the cytosol. formaldehyde:NAD+ oxidoreductase (mycothiol-formylating), encoded by WP_001289162.1 or HMPREF9350_RS16215 or WP_000799956.1.
- 5,6-Dihydro-5-fluorouracil + Water <-> alpha-Fluoro-beta-ureidopropionic acid + proton in the cytosol. 5,6-dihydro-5-fluorouracil amidohydrolase, encoded by HMPREF9350_RS14800 or HMPREF9350_RS00740.
- 5-Deoxy-5-fluorocytidine + Water + proton <-> 5-Deoxy-5-fluorouridine + Ammonium in the cytosol. 5-deoxy-5-fluorocytidine aminohydrolase, encoded by HMPREF9350_RS17040.
- Water + N-Formimino-L-aspartate <-> N-Formyl-L-aspartate + Ammonium in the cytosol. N-Formimino-L-aspartate iminohydrolase, encoded by HMPREF9350_RS17105.
- 5-Fluorodeoxyuridine + ATP <-> 5-Fluorodeoxyuridine monophosphate + ADP in the cytosol. ATP:5-fluorodeoxyuridine 5-phosphotransferase, encoded by WP_001173673.1.
- 5-Fluorouridine + ATP <-> 5-Fluorouridine monophosphate + ADP in the cytosol. ATP:5-fluorouridine 5-phosphotransferase, encoded by WP_000808376.1 or HMPREF9350_RS20145.
- 5-Fluorouracil + proton + 5-Phospho-alpha-D-ribose 1-diphosphate <-> 5-Fluorouridine monophosphate + Diphosphate in the cytosol. 5-fluorouridine monophosphate:diphosphate phospho-alpha-D-ribosyl-transferase, encoded by WP_000334220.1 or HMPREF9350_RS12960.
- ATP + Guanidinoethyl methyl phosphate <-> ADP + proton + N-Phosphoguanidinoethyl methyl phosphate in the cytosol. ATP:guanidinoethyyl-methyl-phosphate phosphotransferase, encoded by WP_000529576.1 or HMPREF9350_RS18520.
- 4-Hydroxybenzoylformate + proton <-> 4-Hydroxybenzaldehyde (iJN746) + Carbon dioxide in the cytosol. 4-Hydroxybenzoylformate carboxy-lyase, encoded by HMPREF9350_RS22850.
- Chloral Hydrate + proton + Nicotinamide adenine dinucleotide - reduced -> Trichloroethanol + Water + Nicotinamide adenine dinucleotide in the cytosol. Trichloroethanol:NAD+ Oxidoreductase (EC 1.1.1.1), encoded by HMPREF9350_RS14210 or HMPREF9350_RS05235 or WP_000855625.1 or HMPREF9350_RS07890 or HMPREF9350_RS11495 or HMPREF9350_RS17980 or WP_000737352.1.
- 2-Hydroxy-4-hydroxymethyl-benzaldehyde + Water + Nicotinamide adenine dinucleotide <-> 4-Hydroxymethylsalicylate + 2 proton + Nicotinamide adenine dinucleotide - reduced in the cytosol. 4-Hydroxymethylsalicylaldehyde: NAD+ Oxidoreductase, encoded by WP_000799956.1 or HMPREF9350_RS16215 or WP_001289162.1.
- 1-Hydroxy-2-naphthaldehyde + Water + Nicotinamide adenine dinucleotide <-> 1-Hydroxy-2-naphthoate + 2 proton + Nicotinamide adenine dinucleotide - reduced in the cytosol. 1-Hydroxy-2-naphthaldehyde: NAD+ Oxidoreductase, encoded by WP_000799956.1 or HMPREF9350_RS16215 or WP_001289162.1.
- 6-Oxo-2-hydroxycyclohexane-1-carboxyl-CoA + Water <-> 3-Hydroxypimelyl-CoA + proton in the cytosol. 2-hydroxy-6-oxocyclohexane-1-carbonyl-CoA hydrolase (decyclizing), encoded by WP_000425460.1 or HMPREF9350_RS17835 or HMPREF9350_RS13930.
- 4-Hydroxy-5-phenyltetrahydro-1,3-oxazin-2-one + Nicotinamide adenine dinucleotide <-> 5-Phenyl-1,3-oxazinane-2,4-dione + proton + Nicotinamide adenine dinucleotide - reduced in the cytosol. 4-hydroxy-5-phenyltetrahydro-1,3-oxazin-2-one:NAD+ oxidoreductase, encoded by HMPREF9350_RS05235 or HMPREF9350_RS14210 or HMPREF9350_RS07890 or WP_000855625.1 or HMPREF9350_RS17980 or HMPREF9350_RS11495 or WP_000737352.1.
- 3-Isopropylbut-3-enoyl-CoA + Water <-> 3-Isopropylbut-3-enoic acid + Coenzyme A + 2 proton in the cytosol. 3-Isopropylbut-3-enoyl-CoA thioesterase, encoded by HMPREF9350_RS13930 or HMPREF9350_RS17835 or WP_000425460.1.
- 2-Oxocyclohexane-1-carbonyl-CoA + Water <-> 2 proton + Pimeloyl-CoA in the cytosol. 2-Ketocyclohexane-1-carboxyl-CoA Hydrolase, encoded by HMPREF9350_RS13930 or HMPREF9350_RS17835 or WP_000425460.1.
- ATP + Deoxy-5-methylcytidylate <-> 5-Methyldeoxycytidine diphosphate + ADP in the cytosol. ATP:5-methyldeoxycytidine-5-phosphate phosphotransferase, encoded by WP_000224573.1.
- Water + 2-Hydroxy-3-methylbenzaldehyde + Nicotinamide adenine dinucleotide <-> 3-Methylsalicylate + 2 proton + Nicotinamide adenine dinucleotide - reduced in the cytosol. 3-Methylsalicylaldehyde: NAD+ Oxidoreductase, encoded by WP_001289162.1 or WP_000799956.1 or HMPREF9350_RS16215.
- 1-Naphthaldehyde + Water + Nicotinamide adenine dinucleotide <-> alpha-Naphthoic acid + 2 proton + Nicotinamide adenine dinucleotide - reduced in the cytosol. 1-Naphthaldehyde: NAD+ Oxidoreductase, encoded by WP_000799956.1 or HMPREF9350_RS16215 or WP_001289162.1.
- 2-Naphthaldehyde + Water + Nicotinamide adenine dinucleotide <-> beta-Naphthoic acid + 2 proton + Nicotinamide adenine dinucleotide - reduced in the cytosol. 2-Naphthaldehyde: NAD+ Oxidoreductase, encoded by WP_001289162.1 or WP_000799956.1 or HMPREF9350_RS16215.
- Water + Penicillin <-> proton + Penicilloic acid in the cytosol. Penicillin hydrolase, encoded by HMPREF9350_RS14800 or HMPREF9350_RS00740.
- Water + Penicillin G -> Benzylpenicilloic acid + proton in the cytosol. Penicillin G Hydrolase, encoded by HMPREF9350_RS14800 or HMPREF9350_RS00740.
- 2-Phenyl-1,3-propanediol monocarbamate + Nicotinamide adenine dinucleotide <-> 3-Carbamoyl-2-phenylpropionaldehyde + proton + Nicotinamide adenine dinucleotide - reduced in the cytosol. 2-phenyl-1,3-propanediol monocarbamate:NAD+ oxidoreductase, encoded by WP_000855625.1 or HMPREF9350_RS07890 or HMPREF9350_RS14210 or HMPREF9350_RS05235 or WP_000737352.1 or HMPREF9350_RS11495 or HMPREF9350_RS17980.
- Nicotinamide adenine dinucleotide + trans-3-Chloro-2-propene-1-ol <-> proton + Nicotinamide adenine dinucleotide - reduced + trans-3-Chloroallyl aldehyde in the cytosol. trans-3-Chloro-2-propene-1-ol:NAD+ oxidoreductase, encoded by HMPREF9350_RS14210 or HMPREF9350_RS05235 or HMPREF9350_RS07890 or WP_000855625.1 or HMPREF9350_RS11495 or HMPREF9350_RS17980 or WP_000737352.1.
- 6-Thioinosine 5-monophosphate + Water + Nicotinamide adenine dinucleotide <-> 6-Thioxanthine 5-monophosphate + proton + Nicotinamide adenine dinucleotide - reduced in the cytosol. 6-thioinosine 5-monophosphate:NAD+ oxidoreductase, encoded by WP_001299507.1.
- ATP + Viomycin <-> ADP + proton + O-Phosphoviomycin in the cytosol. ATP:viomycin O-phosphotransferase, encoded by HMPREF9350_RS10855 or WP_000002907.1.

Genes: HMPREF9350_RS19135, WP_001283499.1, HMPREF9350_RS17980, HMPREF9350_RS11495, WP_000737352.1, HMPREF9350_RS05235, HMPREF9350_RS14210, WP_000855625.1, HMPREF9350_RS07890, WP_000799956.1, HMPREF9350_RS16215, WP_001289162.1, HMPREF9350_RS18160, WP_001094499.1, WP_001296987.1, HMPREF9350_RS05305, WP_000187900.1, WP_000281680.1, HMPREF9350_RS08435, HMPREF9350_RS21410, HMPREF9350_RS14800, HMPREF9350_RS00740, HMPREF9350_RS17040, HMPREF9350_RS17105, WP_001173673.1, WP_000808376.1, HMPREF9350_RS20145, WP_000334220.1, HMPREF9350_RS12960, WP_000529576.1, HMPREF9350_RS18520, HMPREF9350_RS22850, WP_001013499.1, HMPREF9350_RS17850, WP_000425460.1, HMPREF9350_RS17835, HMPREF9350_RS13930, WP_000224573.1, WP_001299507.1, HMPREF9350_RS10855, WP_000002907.1